FATTY ACID METABOLISM in an organism or community that the file does not name (part 4 of 8)
Subsystem of reduced_model_S16 (LewisLabUCSD/iCHO3K), a genome-scale metabolic model of an organism or community that the file does not name. It holds 1364 reactions and 131 genes.

538. 3-hydroxyacyl-CoA dehydrogenase (n-6,C24:4) (3HDH244n6m)
   NAD+ + 3(s)-hydroxy-tetracosa-12,15,18,21-all-cis-tetraenoyl-coa -> H+ + NADH + 3-oxo-tetracosa-9,12,15,18-all-cis-tetraenoyl-coa  (mitochondrion)
   Genes: Hadha

539. acetyl-CoA C-acyltransferase (n-6,C24:4) (ACACT244n6m)
   CoA + 3-oxo-tetracosa-9,12,15,18-all-cis-tetraenoyl-coa -> acetyl-coa + adrenyl coenzyme a  (mitochondrion)
   Genes: Acaa2 or Hadhb

540. carnitine O-palmitoyltransferase (TMNDNCCPT1)
   l-carnitine + timnodonyl coenzyme a <-> CoA + O-timnodonyl-L-carnitine  (cytosol)
   Genes: Cpt1b or Cpt1a or Cpt1c or Cpt2

541. transport into the mitochondria (carnitine) (TMNDNCCRNt)
   O-timnodonyl-L-carnitine [cytosol] -> O-timnodonyl-L-carnitine [mitochondrion]
   Genes: Slc25a20

542. carnitine transferase (TMNDNCCPT2)
   CoA + O-timnodonyl-L-carnitine -> l-carnitine + timnodonyl coenzyme a  (mitochondrion)
   Genes: Cpt2

543. acyl-CoA thioesterase (C18:32) (HMR_0350)
   h2o + (9Z,12Z,15Z-Octadecatrienoyl) coenzyme A -> H+ + CoA + alpha-linolenic acid, c18:3, n-3  (cytosol)
   Genes: Acot7 or Acot11 or Acot13 or LOC100773433

544. fatty-acid--CoA ligase (FACOAL1832), EC 6.2.1.3
   atp c10h12n5o13p3 + CoA + alpha-linolenic acid, c18:3, n-3 -> amp c10h12n5o7p + diphosphate + (9Z,12Z,15Z-Octadecatrienoyl) coenzyme A  (cytosol)
   Genes: Acsl1 or Acsl3 or Acsbg1 or Acsl4 or Acsl6 or LOC100772169 or Acsbg2 or Acsl5 or LOC100773414 or Slc27a3

545. HMR 2472 (HMR_2472)
   H+ + o2 + NADPH + (9Z,12Z,15Z-Octadecatrienoyl) coenzyme A -> 2 h2o + NADP+ + stearidonyl coenzyme a  (cytosol)
   Genes: Fads2 or Fads1 or Fads3

546. fatty-acid--CoA ligase (FACOAL184)
   atp c10h12n5o13p3 + CoA + stearidonic acid c18:4, n-3 <-> amp c10h12n5o7p + diphosphate + stearidonyl coenzyme a  (cytosol)
   Genes: Acsl1 or Acsl3 or Acsbg1 or Acsl4 or Acsl6 or LOC100772169 or Acsbg2 or Acsl5 or LOC100773414 or Slc27a3

547. acyl-CoA thioesterase (C18:4) (HMR_0354)
   h2o + stearidonyl coenzyme a -> H+ + CoA + stearidonic acid c18:4, n-3  (cytosol)
   Genes: Acot7 or Acot11 or Acot13 or LOC100773433

548. Long-Chain-Fatty-Acid---Coa Ligase (r1254)
   atp c10h12n5o13p3 + 8 H+ + CoA + stearidonic acid c18:4, n-3 -> amp c10h12n5o7p + diphosphate + stearoyl-coa (n-c18:0coa)  (cytosol)
   Genes: Slc27a1 or Slc27a4 or Acsl4 or Acsl3 or Acsbg2 or Slc27a2 or Acsl1 or Acsl6 or Acsl5 or Acsbg1 or Slc27a3

549. stearoyl-CoA desaturase (n-C18:0CoA -> n-C18:1CoA) (DESAT18_5)
   H+ + NADH + o2 + stearoyl-coa (n-c18:0coa) -> 2 h2o + NAD+ + trans-octadec-2-enoyl-coa  (cytosol)
   Genes: LOC100750890

550. Stearoyl Coenzyme A 9-Desaturase (HMR_2296)
   H+ + o2 + NADPH + stearoyl-coa (n-c18:0coa) -> 2 h2o + NADP+ + (7Z)-octadecenoyl-CoA  (cytosol)
   Genes: LOC100750890 or Scd5

551. Palmitoyl Coenzyme A Hydrolase (HMR_0272)
   h2o + (7Z)-octadecenoyl-CoA -> H+ + CoA + 7z-octadecenoic acid  (cytosol)
   Genes: LOC100753222 or LOC100753824 or Acot7 or Baat or LOC100756541 or Them5 or Them4 or LOC100772859 or LOC100773433 or LOC118238884

552. Long-Chain-Fatty-Acid Coenzyme A Ligase (HMR_0271)
   atp c10h12n5o13p3 + CoA + 7z-octadecenoic acid <-> amp c10h12n5o7p + diphosphate + 13z-octadecenoyl coenzyme a  (cytosol)
   Genes: Acsl4 or Acsbg1 or Acsl3 or Acsbg2 or Slc27a2 or Acsl1 or Acsl6 or Acsl5

553. Long-Chain-Fatty-Acid Coenzyme A Ligase (HMR_0255)
   atp c10h12n5o13p3 + CoA + 13z-octadecenoic acid <-> amp c10h12n5o7p + diphosphate + 13z-octadecenoyl coenzyme a  (cytosol)
   Genes: Acsl4 or Acsbg1 or Acsl3 or Acsbg2 or Slc27a2 or Acsl1 or Acsl6 or Acsl5

554. Palmitoyl Coenzyme A Hydrolase (HMR_0256)
   h2o + 13z-octadecenoyl coenzyme a -> H+ + CoA + 13z-octadecenoic acid  (cytosol)
   Genes: LOC100753222 or LOC100753824 or Acot7 or Baat or LOC100756541 or Them5 or Them4 or LOC100772859 or LOC100773433 or LOC118238884

555. Very-Long-Chain 3-Oxoacyl Coenzyme A Synthase (HMR_2347)
   H+ + malonyl coa c24h33n7o19p3s + (7Z)-octadecenoyl-CoA -> co2 + CoA + (9Z)-3-oxoicosenoyl-CoA(4-)  (cytosol)
   Genes: Elovl5 or Elovl1 or Elovl4 or Elovl3 or Elovl7 or LOC100763438 or Elovl2

556. Very-Long-Chain 3-Oxoacyl Coenzyme A Reductase (HMR_2348)
   H+ + NADPH + (9Z)-3-oxoicosenoyl-CoA(4-) -> NADP+ + 3(s)-hydroxy-9-cis-eicosenoyl coenzyme a  (cytosol)
   Genes: Hsd17b12

557. Very-Long-Chain (3R)-3-Hydroxyacyl Coenzyme A Dehydratase (HMR_2349)
   3(s)-hydroxy-9-cis-eicosenoyl coenzyme a -> h2o + trans,cis-2,9-eicosadienoyl coenzyme a  (cytosol)
   Genes: Hacd3 or Higd2a or Hacd1 or Hacd4 or Hacd2

558. Very-Long-Chain Enoyl Coenzyme A Reductase (HMR_2350)
   H+ + NADPH + trans,cis-2,9-eicosadienoyl coenzyme a -> NADP+ + 9z-eicosenoyl coenzyme a  (cytosol)
   Genes: Tecr or Tecrl

559. Long-Chain-Fatty-Acid Coenzyme A Ligase (HMR_0297)
   atp c10h12n5o13p3 + CoA + 9z-eicosenoic acid <-> amp c10h12n5o7p + diphosphate + 9z-eicosenoyl coenzyme a  (cytosol)
   Genes: Acsl4 or Acsbg1 or Acsl3 or Acsbg2 or Slc27a2 or Acsl1 or Acsl6 or Acsl5

560. Palmitoyl Coenzyme A Hydrolase (HMR_0298)
   h2o + 9z-eicosenoyl coenzyme a -> H+ + CoA + 9z-eicosenoic acid  (cytosol)
   Genes: LOC100753222 or LOC100753824 or Acot7 or Baat or LOC100756541 or Them5 or Them4 or LOC100772859 or LOC100773433 or LOC118238884

561. Very-Long-Chain 3-Oxoacyl Coenzyme A Synthase (HMR_2353)
   H+ + malonyl coa c24h33n7o19p3s + 9z-eicosenoyl coenzyme a -> co2 + CoA + 3-oxo-11cis-docosenoyl coenzyme a  (cytosol)
   Genes: Elovl5 or Elovl1 or Elovl4 or Elovl3 or Elovl7 or LOC100763438 or Elovl2

562. Very-Long-Chain 3-Oxoacyl Coenzyme A Reductase (HMR_2354)
   H+ + NADPH + 3-oxo-11cis-docosenoyl coenzyme a -> NADP+ + 3(s)-hydroxy-11cis-docosenoyl coenzyme a  (cytosol)
   Genes: Hsd17b12

563. Very-Long-Chain (3R)-3-Hydroxyacyl Coenzyme A Dehydratase (HMR_2355)
   3(s)-hydroxy-11cis-docosenoyl coenzyme a -> h2o + trans,cis-2,11-docosadienoyl coenzyme a  (cytosol)
   Genes: Hacd3 or Higd2a or Hacd1 or Hacd4 or Hacd2

564. Very-Long-Chain Enoyl Coenzyme A Reductase (HMR_2356)
   H+ + NADPH + trans,cis-2,11-docosadienoyl coenzyme a -> NADP+ + 11z-docosenoyl coenzyme a  (cytosol)
   Genes: Tecr or Tecrl

565. Long-Chain-Fatty-Acid Coenzyme A Ligase (HMR_0323)
   atp c10h12n5o13p3 + CoA + 11z-docosenoic acid <-> amp c10h12n5o7p + diphosphate + 11z-docosenoyl coenzyme a  (cytosol)
   Genes: Acsl4 or Acsbg1 or Acsl3 or Acsbg2 or Slc27a2 or Acsl1 or Acsl6 or Acsl5

566. Palmitoyl Coenzyme A Hydrolase (HMR_0324)
   h2o + 11z-docosenoyl coenzyme a -> H+ + CoA + 11z-docosenoic acid  (cytosol)
   Genes: LOC100753222 or LOC100753824 or Acot7 or Baat or LOC100756541 or Them5 or Them4 or LOC100772859 or LOC100773433 or LOC118238884

567. acyl-CoA thioesterase (C18:0) (RE0344C)
   h2o + stearoyl-coa (n-c18:0coa) -> H+ + CoA + octadecanoate (n-c18:0)  (cytosol)
   Genes: Acot7 or Acot11 or Acot13 or LOC100773433

568. C180 fatty acid activation (FACOAL180i)
   atp c10h12n5o13p3 + CoA + octadecanoate (n-c18:0) -> amp c10h12n5o7p + diphosphate + stearoyl-coa (n-c18:0coa)  (cytosol)
   Genes: Acsl1 or Acsl3 or Acsbg1 or Acsl4 or Acsl6 or LOC100772169 or Acsbg2 or Acsl5 or LOC100773414 or Slc27a3

569. RE0565 (RE0565C), EC 2.3.1.199
   H+ + stearoyl-coa (n-c18:0coa) + malonyl coa c24h33n7o19p3s -> co2 + CoA + 3-oxoicosanoyl-coa(4-)  (cytosol)
   Genes: Elovl4 or LOC100763438 or Elovl5 or Elovl2

570. RE0566 (RE0566C)
   H+ + NADPH + 3-oxoicosanoyl-coa(4-) <-> NADP+ + 3-hydroxyeicosanoyl-coa (4-)  (cytosol)

571. RE0567 (RE0567C)
   3-hydroxyeicosanoyl-coa (4-) <-> h2o + trans-2-icosenoyl-CoA(4-)  (cytosol)

572. RE0568 (RE0568C)
   H+ + NADPH + trans-2-icosenoyl-CoA(4-) <-> NADP+ + arachidyl coenzyme a  (cytosol)
   Genes: Rpl14

573. RE0569 (RE0569C)
   H+ + arachidyl coenzyme a + malonyl coa c24h33n7o19p3s -> co2 + CoA + 3-oxodocosanoyl-coa(4-)  (cytosol)
   Genes: Elovl4 or LOC100763438 or Elovl5 or Elovl2

574. RE0570 (RE0570C), EC 1.1.1.330
   H+ + NADPH + 3-oxodocosanoyl-coa(4-) <-> NADP+ + 3-hydroxydocosanoyl-coa (4-)  (cytosol)

575. RE0571 (RE0571C), EC 4.2.1.134
   3-hydroxydocosanoyl-coa (4-) <-> h2o + (2e)-docosenoyl coenzyme a  (cytosol)

576. Very-Long-Chain Enoyl Coenzyme A Reductase (HMR_2210)
   H+ + NADPH + (2e)-docosenoyl coenzyme a -> NADP+ + docosanoyl coenzyme a  (cytosol)
   Genes: Tecr or Tecrl

577. acyl-CoA thioesterase (C22:0) (RE0578C)
   h2o + docosanoyl coenzyme a -> H+ + CoA + behenate, docosanoate  (cytosol)
   Genes: Acot7 or Acot11 or Acot13 or LOC100773433 or Acot6

578. acyl-CoA thioesterase (C20:0) (RE0577C)
   h2o + arachidyl coenzyme a -> H+ + CoA + arachidic acid  (cytosol)
   Genes: Acot7 or Acot13 or LOC100773433

579. fatty-acid--CoA ligase (FACOAL200)
   atp c10h12n5o13p3 + CoA + arachidic acid -> amp c10h12n5o7p + diphosphate + arachidyl coenzyme a  (cytosol)
   Genes: Acsl1 or Acsl3 or Acsl4 or Acsl5 or Acsl6 or Acsbg2 or LOC100773414

580. RE3110 (RE3110C)
   H+ + stearidonyl coenzyme a + malonyl coa c24h33n7o19p3s -> co2 + CoA + 3-oxo-eicosa-8,11,14,17-all-cis-tetraenoyl-coa  (cytosol)
   Genes: Elovl4 or LOC100763438 or Elovl5 or Elovl2

581. RE3112 (RE3112C)
   H+ + NADPH + 3-oxo-eicosa-8,11,14,17-all-cis-tetraenoyl-coa <-> NADP+ + 3(s)-hydroxy-all-cis-8,11,14,17-eicosatetraenoyl-coa  (cytosol)

582. RE3113 (RE3113C)
   3(s)-hydroxy-all-cis-8,11,14,17-eicosatetraenoyl-coa <-> h2o + eicosa-2e,8z,11z,14z,17z-pentaenoyl-coa  (cytosol)

583. RE3106 (RE3106C)
   H+ + NADPH + eicosa-2e,8z,11z,14z,17z-pentaenoyl-coa <-> NADP+ + eicosatetranoyl coenzyme a  (cytosol)

584. Palmitoyl Coenzyme A Hydrolase (HMR_0358)
   h2o + eicosatetranoyl coenzyme a -> H+ + CoA + eicosatetranoic acid  (cytosol)
   Genes: LOC100753222 or LOC100753824 or Acot7 or Baat or LOC100756541 or Them5 or Them4 or LOC100772859 or LOC100773433 or LOC118238884

585. fatty-acid--CoA ligase (FACOAL2042)
   atp c10h12n5o13p3 + CoA + eicosatetranoic acid -> amp c10h12n5o7p + diphosphate + eicosatetranoyl coenzyme a  (cytosol)
   Genes: Acsl1 or Acsl3 or Acsl4 or Acsl5 or Acsl6 or Acsbg1 or Slc27a6

586. HMR 2484 (HMR_2484)
   H+ + o2 + NADPH + eicosatetranoyl coenzyme a -> 2 h2o + NADP+ + timnodonyl coenzyme a  (cytosol)
   Genes: Fads2 or Fads1 or Fads3

587. Palmitoyl Coenzyme A Hydrolase (HMR_0362)
   h2o + timnodonyl coenzyme a -> H+ + CoA + 5,8,11,14,17-eicosapentenoic acid  (cytosol)
   Genes: LOC100753222 or LOC100753824 or Acot7 or Baat or LOC100756541 or Them5 or Them4 or LOC100772859 or LOC100773433 or LOC118238884

588. fatty-acid--CoA ligase (FACOAL205)
   atp c10h12n5o13p3 + CoA + 5,8,11,14,17-eicosapentenoic acid -> amp c10h12n5o7p + diphosphate + timnodonyl coenzyme a  (cytosol)
   Genes: Acsl1 or Acsl3 or Acsl4 or Acsl5 or Acsl6 or Acsbg1 or Slc27a6

589. RE3120 (RE3120C)
   H+ + timnodonyl coenzyme a + malonyl coa c24h33n7o19p3s -> co2 + CoA + 3-oxo-docosa-7,10,13,16,19-all-cis-pentaenoyl-coa  (cytosol)
   Genes: Elovl4 or LOC100763438 or Elovl5 or Elovl2

590. RE3121 (RE3121C)
   H+ + NADPH + 3-oxo-docosa-7,10,13,16,19-all-cis-pentaenoyl-coa <-> NADP+ + 3(s)-hydroxy-docosa-7,10,13,16,19-all-cis-pentaenoyl-coa  (cytosol)

591. RE3122 (RE3122C)
   3(s)-hydroxy-docosa-7,10,13,16,19-all-cis-pentaenoyl-coa <-> h2o + 2-trans-7,10,13,16,19-all-cis-docosahexaenoyl-coa  (cytosol)

592. RE3119 (RE3119C)
   H+ + NADPH + 2-trans-7,10,13,16,19-all-cis-docosahexaenoyl-coa <-> NADP+ + clupanodonyl coa  (cytosol)

593. Palmitoyl Coenzyme A Hydrolase (HMR_0366)
   h2o + clupanodonyl coa -> H+ + CoA + clupanodonic acid  (cytosol)
   Genes: LOC100753222 or LOC100753824 or Acot7 or Baat or LOC100756541 or Them5 or Them4 or LOC100772859 or LOC100773433 or LOC118238884

594. fatty-acid--CoA ligase (FACOAL2252)
   atp c10h12n5o13p3 + CoA + clupanodonic acid -> amp c10h12n5o7p + diphosphate + clupanodonyl coa  (cytosol)
   Genes: Acsl1 or Acsl3 or Slc27a2 or Slc27a2 or Acsl4 or Acsl6 or LOC100772169 or Acsbg2 or Acsl5 or LOC100773414

595. Prostaglandin-Endoperoxide Synthase (HMR_2581)
   H+ + 2 o2 + NADPH + 5,8,11,14,17-eicosapentenoic acid -> h2o + NADP+ + pgh3  (cytosol)
   Genes: Ptgs2 or Ptgs1 or Tbcb

596. RE3170 (RE3170C)
   H+ + eicosatetranoyl coenzyme a + malonyl coa c24h33n7o19p3s -> co2 + CoA + 3-oxo-docosa-10,13,16,19-all-cis-tetraenoyl-coa  (cytosol)
   Genes: Elovl4 or LOC100763438 or Elovl5 or Elovl2

597. RE3171 (RE3171C)
   H+ + NADPH + 3-oxo-docosa-10,13,16,19-all-cis-tetraenoyl-coa <-> NADP+ + 3(s)-hydroxy-docosa-10,13,16,19-all-cis-tetraenoyl-coa  (cytosol)

598. RE3172 (RE3172C)
   3(s)-hydroxy-docosa-10,13,16,19-all-cis-tetraenoyl-coa <-> h2o + trans,cis,cis,cis,cis-2,10,13,16,19-docosapentaenoyl-coa  (cytosol)

599. RE3169 (RE3169C)
   H+ + NADPH + trans,cis,cis,cis,cis-2,10,13,16,19-docosapentaenoyl-coa <-> NADP+ + all-cis-10,13,16,19-docosatetraenoyl-coa  (cytosol)

600. Long-Chain-Fatty-Acid Coenzyme A Ligase (HMR_0389)
   atp c10h12n5o13p3 + CoA + 10z,13z,16z,19z-docosatetraenoic acid <-> amp c10h12n5o7p + diphosphate + all-cis-10,13,16,19-docosatetraenoyl-coa  (cytosol)
   Genes: Acsl4 or Acsbg1 or Acsl3 or Acsbg2 or Slc27a2 or Acsl1 or Acsl6 or Acsl5

601. Palmitoyl Coenzyme A Hydrolase (HMR_0390)
   h2o + all-cis-10,13,16,19-docosatetraenoyl-coa -> H+ + CoA + 10z,13z,16z,19z-docosatetraenoic acid  (cytosol)
   Genes: LOC100753222 or LOC100753824 or Acot7 or Baat or LOC100756541 or Them5 or Them4 or LOC100772859 or LOC100773433 or LOC118238884

602. RE3174 (RE3174C)
   H+ + malonyl coa c24h33n7o19p3s + all-cis-10,13,16,19-docosatetraenoyl-coa -> co2 + CoA + 3-oxo-tetracosa-12,15,18,21-all-cis-tetraenoyl-coa  (cytosol)
   Genes: Elovl4 or LOC100763438 or Elovl5 or Elovl2

603. Very-Long-Chain 3-Oxoacyl Coenzyme A Synthase (HMR_2530)
   H+ + (9Z,12Z,15Z-Octadecatrienoyl) coenzyme A + malonyl coa c24h33n7o19p3s -> co2 + CoA + 3-oxoeicosa-cis,cis,cis-11,14,17-trienoyl coenzyme a  (cytosol)
   Genes: Elovl5 or Elovl1 or Elovl4 or Elovl3 or Elovl7 or LOC100763438 or Elovl2

604. Very-Long-Chain 3-Oxoacyl Coenzyme A Reductase (HMR_2533)
   H+ + NADPH + 3-oxoeicosa-cis,cis,cis-11,14,17-trienoyl coenzyme a -> NADP+ + (3s)-hydroxy-eicosa-cis,cis,cis-11,14,17-trienoyl coenzyme a  (cytosol)
   Genes: Hsd17b12

605. Very-Long-Chain (3R)-3-Hydroxyacyl Coenzyme A Dehydratase (HMR_2535)
   (3s)-hydroxy-eicosa-cis,cis,cis-11,14,17-trienoyl coenzyme a -> h2o + trans,cis,cis,cis-2,11,14,17-eicosatetraenoyl coenzyme a  (cytosol)
   Genes: Hacd3 or Higd2a or Hacd1 or Hacd4 or Hacd2

606. Very-Long-Chain Enoyl Coenzyme A Reductase (HMR_2537)
   H+ + NADPH + trans,cis,cis,cis-2,11,14,17-eicosatetraenoyl coenzyme a -> NADP+ + 11z,14z,17z-eicosatrienoyl coenzyme a  (cytosol)
   Genes: Tecr or Tecrl

607. Long-Chain-Fatty-Acid Coenzyme A Ligase (HMR_0381)
   atp c10h12n5o13p3 + CoA + 11z,14z,17z-eicosatrienoic acid <-> amp c10h12n5o7p + diphosphate + 11z,14z,17z-eicosatrienoyl coenzyme a  (cytosol)
   Genes: Acsl4 or Acsbg1 or Acsl3 or Acsbg2 or Slc27a2 or Acsl1 or Acsl6 or Acsl5

608. Palmitoyl Coenzyme A Hydrolase (HMR_0382)
   h2o + 11z,14z,17z-eicosatrienoyl coenzyme a -> H+ + CoA + 11z,14z,17z-eicosatrienoic acid  (cytosol)
   Genes: LOC100753222 or LOC100753824 or Acot7 or Baat or LOC100756541 or Them5 or Them4 or LOC100772859 or LOC100773433 or LOC118238884

609. Very-Long-Chain 3-Oxoacyl Coenzyme A Synthase (HMR_2540)
   H+ + malonyl coa c24h33n7o19p3s + 11z,14z,17z-eicosatrienoyl coenzyme a -> co2 + CoA + 3-oxo-docosa-13,16,19-all-cis-trienoyl coenzyme a  (cytosol)
   Genes: Elovl5 or Elovl1 or Elovl4 or Elovl3 or Elovl7 or LOC100763438 or Elovl2

610. Very-Long-Chain 3-Oxoacyl Coenzyme A Reductase (HMR_2541)
   H+ + NADPH + 3-oxo-docosa-13,16,19-all-cis-trienoyl coenzyme a -> NADP+ + 3(s)-hydroxy-docosa-13,16,19-all-cis-trienoyl coenzyme a  (cytosol)
   Genes: Hsd17b12

611. Very-Long-Chain (3R)-3-Hydroxyacyl Coenzyme A Dehydratase (HMR_2542)
   3(s)-hydroxy-docosa-13,16,19-all-cis-trienoyl coenzyme a -> h2o + trans,cis,cis,cis-2,13,16,19-docosatetraenoyl coenzyme a  (cytosol)
   Genes: Hacd3 or Higd2a or Hacd1 or Hacd4 or Hacd2

612. Very-Long-Chain Enoyl Coenzyme A Reductase (HMR_2543)
   H+ + NADPH + trans,cis,cis,cis-2,13,16,19-docosatetraenoyl coenzyme a -> NADP+ + 13z,16z,19z-docosatrienoyl coenzyme a  (cytosol)
   Genes: Tecr or Tecrl

613. Long-Chain-Fatty-Acid Coenzyme A Ligase (HMR_0385)
   atp c10h12n5o13p3 + CoA + 13z,16z,19z-docosatrienoic acid <-> amp c10h12n5o7p + diphosphate + 13z,16z,19z-docosatrienoyl coenzyme a  (cytosol)
   Genes: Acsl4 or Acsbg1 or Acsl3 or Acsbg2 or Slc27a2 or Acsl1 or Acsl6 or Acsl5

614. Palmitoyl Coenzyme A Hydrolase (HMR_0386)
   h2o + 13z,16z,19z-docosatrienoyl coenzyme a -> H+ + CoA + 13z,16z,19z-docosatrienoic acid  (cytosol)
   Genes: LOC100753222 or LOC100753824 or Acot7 or Baat or LOC100756541 or Them5 or Them4 or LOC100772859 or LOC100773433 or LOC118238884

615. acyl-coenzyme A thioesterase (n-C18:1CoA) (ACOATE1811)
   h2o + cis-vaccenoyl CoA -> H+ + CoA + vaccenic acid  (cytosol)
   Genes: Acot7 or Acot11 or Acot13 or Acot12 or Them4

616. fatty-acid--CoA ligase (n-C18:12) (FACOAL1812)
   atp c10h12n5o13p3 + CoA + vaccenic acid -> amp c10h12n5o7p + diphosphate + cis-vaccenoyl CoA  (cytosol)
   Genes: Acsl1 or Acsl3 or Acsbg1 or Acsl4 or Acsl6 or LOC100772169 or Acsbg2 or Acsl5 or LOC100773414 or Slc27a3

617. Very-Long-Chain 3-Oxoacyl Coenzyme A Synthase (HMR_2342)
   H+ + cis-vaccenoyl CoA + malonyl coa c24h33n7o19p3s -> co2 + CoA + (13Z)-3-oxoicosenoyl-CoA(4-)  (cytosol)
   Genes: Elovl5 or Elovl1 or Elovl4 or Elovl3 or Elovl7 or LOC100763438 or Elovl2

618. Very-Long-Chain 3-Oxoacyl Coenzyme A Reductase (HMR_2343)
   H+ + NADPH + (13Z)-3-oxoicosenoyl-CoA(4-) -> NADP+ + 3(s)-hydroxy-13-cis-eicosenoyl coenzyme a  (cytosol)
   Genes: Hsd17b12

619. Very-Long-Chain (3R)-3-Hydroxyacyl Coenzyme A Dehydratase (HMR_2344)
   3(s)-hydroxy-13-cis-eicosenoyl coenzyme a -> h2o + trans,cis-2,13-eicosadienoyl coenzyme a  (cytosol)
   Genes: Hacd3 or Higd2a or Hacd1 or Hacd4 or Hacd2

620. Very-Long-Chain Enoyl Coenzyme A Reductase (HMR_2345)
   H+ + NADPH + trans,cis-2,13-eicosadienoyl coenzyme a -> NADP+ + 13z-eicosenoyl coenzyme a  (cytosol)
   Genes: Tecr or Tecrl

621. Long-Chain-Fatty-Acid Coenzyme A Ligase (HMR_0289)
   atp c10h12n5o13p3 + CoA + 13z-eicosenoic acid <-> amp c10h12n5o7p + diphosphate + 13z-eicosenoyl coenzyme a  (cytosol)
   Genes: Acsl4 or Acsbg1 or Acsl3 or Acsbg2 or Slc27a2 or Acsl1 or Acsl6 or Acsl5

622. Palmitoyl Coenzyme A Hydrolase (HMR_0290)
   h2o + 13z-eicosenoyl coenzyme a -> H+ + CoA + 13z-eicosenoic acid  (cytosol)
   Genes: LOC100753222 or LOC100753824 or Acot7 or Baat or LOC100756541 or Them5 or Them4 or LOC100772859 or LOC100773433 or LOC118238884

623. acyl-CoA thioesterase (C14:0) (HMR_0197)
   h2o + tetradecanoyl-coa (n-c14:0coa) -> H+ + CoA + tetradecanoate (n-c14:0)  (cytosol)
   Genes: Acot7 or Acot11 or Acot13 or LOC100773433

624. fatty-acid--CoA ligase (tetradecanoate) (FACOAL140i)
   atp c10h12n5o13p3 + CoA + tetradecanoate (n-c14:0) -> amp c10h12n5o7p + diphosphate + tetradecanoyl-coa (n-c14:0coa)  (cytosol)
   Genes: Acsl3

625. Stearoyl Coenzyme A 9-Desaturase (HMR_2281)
   H+ + o2 + NADPH + tetradecanoyl-coa (n-c14:0coa) -> 2 h2o + NADP+ + 9e-tetradecenoyl coenzyme a  (cytosol)
   Genes: LOC100750890 or Scd5

626. Long-Chain-Fatty-Acid Coenzyme A Ligase (HMR_0200)
   atp c10h12n5o13p3 + CoA + 9e-tetradecenoic acid (n-c14:1) <-> amp c10h12n5o7p + diphosphate + 9e-tetradecenoyl coenzyme a  (cytosol)
   Genes: Acsl4 or Acsbg1 or Acsl3 or Acsbg2 or Slc27a2 or Acsl1 or Acsl6 or Acsl5

627. Palmitoyl Coenzyme A Hydrolase (HMR_0201)
   h2o + 9e-tetradecenoyl coenzyme a -> H+ + CoA + 9e-tetradecenoic acid (n-c14:1)  (cytosol)
   Genes: LOC100753222 or LOC100753824 or Acot7 or Baat or LOC100756541 or Them5 or Them4 or LOC100772859 or LOC100773433 or LOC118238884

628. Stearoyl Coenzyme A 9-Desaturase (HMR_2282)
   H+ + o2 + NADPH + tetradecanoyl-coa (n-c14:0coa) -> 2 h2o + NADP+ + cis-7-tetradecenoyl-CoA  (cytosol)
   Genes: LOC100750890 or Scd5

629. Long-Chain-Fatty-Acid Coenzyme A Ligase (HMR_0204)
   atp c10h12n5o13p3 + CoA + 7z-tetradecenoic acid <-> amp c10h12n5o7p + diphosphate + cis-7-tetradecenoyl-CoA  (cytosol)
   Genes: Acsl4 or Acsbg1 or Acsl3 or Acsbg2 or Slc27a2 or Acsl1 or Acsl6 or Acsl5

630. Palmitoyl Coenzyme A Hydrolase (HMR_0206)
   h2o + cis-7-tetradecenoyl-CoA -> H+ + CoA + 7z-tetradecenoic acid  (cytosol)
   Genes: LOC100763447 or LOC100753824 or Acot7 or Baat or LOC100756541 or Them5 or Them4 or LOC100772859 or LOC100773433 or LOC118238884

631. Stearoyl Coenzyme A 9-Desaturase (HMR_2284)
   H+ + o2 + NADPH + tetradecanoyl-coa (n-c14:0coa) -> 2 h2o + NADP+ + (5Z)-tetradecenoyl-CoA(4-)  (cytosol)
   Genes: LOC100750890 or Scd5

632. Long-Chain-Fatty-Acid Coenzyme A Ligase (HMR_0209)
   atp c10h12n5o13p3 + CoA + 5z-tetradecenoic acid <-> amp c10h12n5o7p + diphosphate + (5Z)-tetradecenoyl-CoA(4-)  (cytosol)
   Genes: Acsl4 or Acsbg1 or Acsl3 or Acsbg2 or Slc27a2 or Acsl1 or Acsl6 or Acsl5

633. Palmitoyl Coenzyme A Hydrolase (HMR_0210)
   h2o + (5Z)-tetradecenoyl-CoA(4-) -> H+ + CoA + 5z-tetradecenoic acid  (cytosol)
   Genes: LOC100753222 or LOC100753824 or Acot7 or Baat or LOC100756541 or Them5 or Them4 or LOC100772859 or LOC100773433 or LOC118238884

634. Long-Chain-Fatty-Acid Coenzyme A Ligase (HMR_0192)
   atp c10h12n5o13p3 + CoA + tridecanoic acid <-> amp c10h12n5o7p + diphosphate + tridecanoyl coenzyme a  (cytosol)
   Genes: Acsl4 or Acsbg1 or Acsl3 or Acsbg2 or Slc27a2 or Acsl1 or Acsl6 or Acsl5

635. Palmitoyl Coenzyme A Hydrolase (HMR_0193)
   h2o + tridecanoyl coenzyme a -> H+ + CoA + tridecanoic acid  (cytosol)
   Genes: LOC100753222 or LOC100753824 or Acot7 or Baat or LOC100756541 or Them5 or Them4 or LOC100772859 or LOC100773433 or LOC118238884

636. Very-Long-Chain 3-Oxoacyl Coenzyme A Synthase (HMR_2332)
   H+ + nervonyl coenzyme a + malonyl coa c24h33n7o19p3s -> co2 + CoA + 3-oxo-hexacosenoyl coenzyme a  (cytosol)
   Genes: Elovl5 or Elovl1 or Elovl4 or Elovl3 or Elovl7 or LOC100763438 or Elovl2

637. Very-Long-Chain 3-Oxoacyl Coenzyme A Reductase (HMR_2334)
   H+ + NADPH + 3-oxo-hexacosenoyl coenzyme a -> NADP+ + 3(s)-hydroxy-hexacosenoyl coenzyme a  (cytosol)
   Genes: Hsd17b12

638. Very-Long-Chain (3R)-3-Hydroxyacyl Coenzyme A Dehydratase (HMR_2336)
   3(s)-hydroxy-hexacosenoyl coenzyme a -> h2o + trans,cis-2,17-hexacosadienoyl coenzyme a  (cytosol)
   Genes: Hacd3 or Higd2a or Hacd1 or Hacd4 or Hacd2

639. Very-Long-Chain Enoyl Coenzyme A Reductase (HMR_2338)
   H+ + NADPH + trans,cis-2,17-hexacosadienoyl coenzyme a -> NADP+ + 17z-hexacosenoyl coenzyme a  (cytosol)
   Genes: Tecr or Tecrl

640. Long-Chain-Fatty-Acid Coenzyme A Ligase (HMR_0345)
   atp c10h12n5o13p3 + CoA + 17z-hexacosenoic acid <-> amp c10h12n5o7p + diphosphate + 17z-hexacosenoyl coenzyme a  (cytosol)
   Genes: Acsl4 or Acsbg1 or Acsl3 or Acsbg2 or Slc27a2 or Acsl1 or Acsl6 or Acsl5

641. Palmitoyl Coenzyme A Hydrolase (HMR_0346)
   h2o + 17z-hexacosenoyl coenzyme a -> H+ + CoA + 17z-hexacosenoic acid  (cytosol)
   Genes: LOC100753222 or LOC100753824 or Acot7 or Baat or LOC100756541 or Them5 or Them4 or LOC100772859 or LOC100773433 or LOC118238884

642. Very-Long-Chain 3-Oxoacyl Coenzyme A Synthase (HMR_2361)
   H+ + malonyl coa c24h33n7o19p3s + 6Z,9Z-octadecadienoyl-CoA -> co2 + CoA + 3-oxo-eicosadienoyl coenzyme a  (cytosol)
   Genes: Elovl5 or Elovl1 or Elovl4 or Elovl3 or Elovl7 or LOC100763438 or Elovl2

643. Very-Long-Chain 3-Oxoacyl Coenzyme A Reductase (HMR_2362)
   H+ + NADPH + 3-oxo-eicosadienoyl coenzyme a -> NADP+ + 3(s)-hydroxy-3-oxo-eicosadienoyl coenzyme a  (cytosol)
   Genes: Hsd17b12

644. Very-Long-Chain (3R)-3-Hydroxyacyl Coenzyme A Dehydratase (HMR_2363)
   3(s)-hydroxy-3-oxo-eicosadienoyl coenzyme a -> h2o + trans,cis-2,8,11-eicosatrienoyl coenzyme a  (cytosol)
   Genes: Hacd3 or Higd2a or Hacd1 or Hacd4 or Hacd2

645. Very-Long-Chain Enoyl Coenzyme A Reductase (HMR_2364)
   H+ + NADPH + trans,cis-2,8,11-eicosatrienoyl coenzyme a -> NADP+ + 8z,11z-eicosadienoyl coenzyme a  (cytosol)
   Genes: Tecr or Tecrl

646. Long-Chain-Fatty-Acid Coenzyme A Ligase (HMR_0301)
   atp c10h12n5o13p3 + CoA + 8z,11z-eicosadienoic acid <-> amp c10h12n5o7p + diphosphate + 8z,11z-eicosadienoyl coenzyme a  (cytosol)
   Genes: Acsl4 or Acsbg1 or Acsl3 or Acsbg2 or Slc27a2 or Acsl1 or Acsl6 or Acsl5

647. Palmitoyl Coenzyme A Hydrolase (HMR_0302)
   h2o + 8z,11z-eicosadienoyl coenzyme a -> H+ + CoA + 8z,11z-eicosadienoic acid  (cytosol)
   Genes: LOC100753222 or LOC100753824 or Acot7 or Baat or LOC100756541 or Them5 or Them4 or LOC100772859 or LOC100773433 or LOC118238884

648. HMR 2365 (HMR_2365)
   H+ + o2 + NADPH + 8z,11z-eicosadienoyl coenzyme a -> 2 h2o + NADP+ + 5z,8z,11z-eicosatrienoyl coenzyme a  (cytosol)
   Genes: Fads2 or Fads1 or Fads3

649. Long-Chain-Fatty-Acid Coenzyme A Ligase (HMR_0305)
   atp c10h12n5o13p3 + CoA + 5z,8z,11z-eicosatrienoic acid <-> amp c10h12n5o7p + H+ + diphosphate + 5z,8z,11z-eicosatrienoyl coenzyme a  (cytosol)
   Genes: Acsl4 or Acsbg1 or Acsl3 or Acsbg2 or Slc27a2 or Acsl1 or Acsl6 or Acsl5

650. Palmitoyl Coenzyme A Hydrolase (HMR_0306)
   h2o + 5z,8z,11z-eicosatrienoyl coenzyme a -> CoA + 5z,8z,11z-eicosatrienoic acid  (cytosol)
   Genes: LOC100753222 or LOC100753824 or Acot7 or Baat or LOC100756541 or Them5 or Them4 or LOC100772859 or LOC100773433 or LOC118238884

651. Very-Long-Chain 3-Oxoacyl Coenzyme A Synthase (HMR_2433)
   H+ + malonyl coa c24h33n7o19p3s + cis,cis-11,14-eicosadienoyl-coa -> co2 + CoA + 3-oxodocasa-cis,cis-13,16-dienoyl coenzyme a  (cytosol)
   Genes: Elovl5 or Elovl1 or Elovl4 or Elovl3 or Elovl7 or LOC100763438 or Elovl2

652. Very-Long-Chain 3-Oxoacyl Coenzyme A Reductase (HMR_2434)
   H+ + NADPH + 3-oxodocasa-cis,cis-13,16-dienoyl coenzyme a -> NADP+ + (3s)-hydroxy-docasa-cis,cis-13,16-dienoyl coenzyme a  (cytosol)
   Genes: Hsd17b12

653. Very-Long-Chain (3R)-3-Hydroxyacyl Coenzyme A Dehydratase (HMR_2435)
   (3s)-hydroxy-docasa-cis,cis-13,16-dienoyl coenzyme a -> h2o + trans,cis,cis-2,13,16-docasatrienoyl coenzyme a  (cytosol)
   Genes: Hacd3 or Higd2a or Hacd1 or Hacd4 or Hacd2

654. Very-Long-Chain Enoyl Coenzyme A Reductase (HMR_2436)
   H+ + NADPH + trans,cis,cis-2,13,16-docasatrienoyl coenzyme a -> NADP+ + 13z,16z-docosadienoyl coenzyme a  (cytosol)
   Genes: Tecr or Tecrl

655. Long-Chain-Fatty-Acid Coenzyme A Ligase (HMR_0433)
   atp c10h12n5o13p3 + CoA + 13z,16z-docosadienoic acid <-> amp c10h12n5o7p + diphosphate + 13z,16z-docosadienoyl coenzyme a  (cytosol)
   Genes: Acsl4 or Acsbg1 or Acsl3 or Acsbg2 or Slc27a2 or Acsl1 or Acsl6 or Acsl5

656. Palmitoyl Coenzyme A Hydrolase (HMR_0434)
   h2o + 13z,16z-docosadienoyl coenzyme a -> H+ + CoA + 13z,16z-docosadienoic acid  (cytosol)
   Genes: LOC100753222 or LOC100753824 or Acot7 or Baat or LOC100756541 or Them5 or Them4 or LOC100772859 or LOC100773433 or LOC118238884

657. b-ketoacyl synthetase (palmitate, n-C16:0) (KAS8), EC 2.3.1.41, 2.3.1.85
   20 H+ + 14 NADPH + acetyl-coa + 7 malonyl coa c24h33n7o19p3s -> 6 h2o + 7 co2 + 14 NADP+ + 8 CoA + hexadecanoate (n-c16:0)  (cytosol)
   Genes: Fasn or (Fasn and LOC100763438) or Elovl5 or Elovl2

658. C160 fatty acid activation (FACOAL160i)
   atp c10h12n5o13p3 + CoA + hexadecanoate (n-c16:0) -> amp c10h12n5o7p + diphosphate + palmitoyl-coa (n-c16:0coa)  (cytosol)
   Genes: Acsl1 or Acsl3 or Acsbg1 or Acsl4 or Acsl6 or LOC100772169 or Acsbg2 or Acsl5 or LOC100773414 or Slc27a3

659. acyl-CoA thioesterase (C16:0) (ACOATE160)
   h2o + palmitoyl-coa (n-c16:0coa) -> H+ + CoA + hexadecanoate (n-c16:0)  (cytosol)
   Genes: Acot7 or Acot11 or Acot13 or Acot12 or Them4

660. BiGGRxn48 (HMR_2286)
   H+ + o2 + NADPH + palmitoyl-coa (n-c16:0coa) <-> 2 h2o + NADP+ + hexadec-2-enoyl-CoA  (cytosol)
   Genes: LOC100751184 or Scd5

661. fatty-acid--CoA ligase (hexadecenoate) (FACOAL161)
   atp c10h12n5o13p3 + CoA + hexadecenoate (n-c16:1) <-> amp c10h12n5o7p + diphosphate + hexadec-2-enoyl-CoA  (cytosol)
   Genes: Acsl1 or Acsl3 or Acsbg1 or Acsl4 or Acsl6 or LOC100772169 or Acsbg2 or Acsl5 or LOC100773414 or Slc27a3

662. acyl-CoA thioesterase (C16:1) (HMR_0230)
   h2o + hexadec-2-enoyl-CoA -> H+ + CoA + hexadecenoate (n-c16:1)  (cytosol)
   Genes: Acot7 or Acot11 or Acot13 or LOC100773433

663. EC:6.2.1.3 (r1252)
   atp c10h12n5o13p3 + CoA + hexadecenoate (n-c16:1) -> amp c10h12n5o7p + diphosphate + trans-hexadec-2-enoyl-coa  (cytosol)
   Genes: Acsl4 or Acsl3 or Acsbg2 or Slc27a2 or Acsl1 or Acsl6 or Acsl5

664. RE3241 (RE3241C)
   H+ + hexadec-2-enoyl-CoA + malonyl coa c24h33n7o19p3s -> co2 + CoA + 3-oxo-(9Z)-octadecenoyl-CoA  (cytosol)
   Genes: Elovl4 or LOC100763438 or Elovl5 or Elovl2

665. RE3242 (RE3242C)
   H+ + NADPH + 3-oxo-(9Z)-octadecenoyl-CoA <-> NADP+ + (S)-3-hyroxy-(9Z)-octadecenoyl-CoA  (cytosol)

666. RE3243 (RE3243C)
   (S)-3-hyroxy-(9Z)-octadecenoyl-CoA <-> h2o + (2E,9Z)-octadecadienoyl-CoA(4-)  (cytosol)

667. RE3244 (RE3244C)
   H+ + NADPH + (2E,9Z)-octadecadienoyl-CoA(4-) <-> NADP+ + octadecenoyl-coa (n-c18:1coa)  (cytosol)

668. HMR 2359 (HMR_2359)
   H+ + o2 + NADPH + octadecenoyl-coa (n-c18:1coa) -> 2 h2o + NADP+ + 6Z,9Z-octadecadienoyl-CoA  (cytosol)
   Genes: Fads2 or Fads1 or Fads3

669. acyl-CoA thioesterase (C18:22) (HMR_0276)
   h2o + 6Z,9Z-octadecadienoyl-CoA -> H+ + CoA + linoelaidic acid (all trans c18:2)  (cytosol)
   Genes: Acot7 or Acot11 or Acot13 or LOC100773433

670. fatty-acid--CoA ligase (FACOAL1822)
   atp c10h12n5o13p3 + CoA + linoelaidic acid (all trans c18:2) -> amp c10h12n5o7p + diphosphate + 6Z,9Z-octadecadienoyl-CoA  (cytosol)
   Genes: Acsl1 or Acsl3 or Acsbg1 or Acsl4 or Acsl6 or LOC100772169 or Acsbg2 or Acsl5 or LOC100773414 or Slc27a3

671. RE3224 (RE3224C)
   H+ + octadecenoyl-coa (n-c18:1coa) + malonyl coa c24h33n7o19p3s -> co2 + CoA + (11Z)-3-oxoicosa-11-enoyl-CoA  (cytosol)
   Genes: Elovl4 or LOC100763438 or Elovl5 or Elovl2

672. RE3227 (RE3227C)
   H+ + NADPH + (11Z)-3-oxoicosa-11-enoyl-CoA <-> NADP+ + 3(s)-hydroxy-11-cis-eicosenoyl-coa  (cytosol)

673. RE3228 (RE3228C)
   3(s)-hydroxy-11-cis-eicosenoyl-coa <-> h2o + trans,cis-2,11-eicosadienoyl-coa  (cytosol)

674. RE3229 (RE3229C)
   H+ + NADPH + trans,cis-2,11-eicosadienoyl-coa <-> NADP+ + 11-cis-eicosenoyl-coa  (cytosol)

675. Long-Chain-Fatty-Acid Coenzyme A Ligase (HMR_0293)
   atp c10h12n5o13p3 + CoA + 11-cis-eicosenoate <-> amp c10h12n5o7p + diphosphate + 11-cis-eicosenoyl-coa  (cytosol)
   Genes: Acsl4 or Acsbg1 or Acsl3 or Acsbg2 or Slc27a2 or Acsl1 or Acsl6 or Acsl5

676. RE3225 (RE3225C)
   H+ + malonyl coa c24h33n7o19p3s + 11-cis-eicosenoyl-coa -> co2 + CoA + 3-oxo-13cis-docosenoyl-coa  (cytosol)
   Genes: Elovl4 or LOC100763438 or Elovl5 or Elovl2

677. RE3230 (RE3230C)
   H+ + NADPH + 3-oxo-13cis-docosenoyl-coa <-> NADP+ + 3(s)-hydroxy-13cis-docosenoyl-coa  (cytosol)

678. RE3231 (RE3231C)
   3(s)-hydroxy-13cis-docosenoyl-coa <-> h2o + trans,cis-2,13-docosadienoyl-coa  (cytosol)

679. RE3232 (RE3232C)
   H+ + NADPH + trans,cis-2,13-docosadienoyl-coa <-> NADP+ + Docosenoyl-CoA  (cytosol)

680. RE3226 (RE3226C)
   H+ + Docosenoyl-CoA + malonyl coa c24h33n7o19p3s -> co2 + CoA + 3-oxo-cis-15-tetracosaenoyl-coa  (cytosol)
   Genes: Elovl4 or LOC100763438 or Elovl5 or Elovl2

681. RE3234 (RE3234C)
   H+ + NADPH + 3-oxo-cis-15-tetracosaenoyl-coa <-> NADP+ + 3(s)-hydroxy-cis-15-tetracosaenoyl-coa  (cytosol)

682. RE3235 (RE3235C)
   3(s)-hydroxy-cis-15-tetracosaenoyl-coa <-> h2o + trans,cis-2,15-tetracosadienoyl-coa  (cytosol)

683. RE3236 (RE3236C)
   H+ + NADPH + trans,cis-2,15-tetracosadienoyl-coa <-> NADP+ + nervonyl coenzyme a  (cytosol)

684. acyl-coenzyme A thioesterase (n-C24:1CoA) (RE3237C)
   h2o + nervonyl coenzyme a -> H+ + CoA + nervonic acid  (cytosol)
   Genes: Acot7 or Acot11 or Acot13 or LOC100773433

685. fatty-acid--CoA ligase (FACOAL241)
   atp c10h12n5o13p3 + CoA + nervonic acid -> amp c10h12n5o7p + diphosphate + nervonyl coenzyme a  (cytosol)
   Genes: Slc27a1 or Slc27a2 or Slc27a3 or Slc27a4 or Slc27a5 or Slc27a6

686. acyl-coenzyme A thioesterase (n-C22:1CoA) (RE3239C)
   h2o + Docosenoyl-CoA <-> H+ + CoA + 13z)-13-docosenoic acid  (cytosol)
   Genes: Acot7 or Acot11 or Acot13 or LOC100773433

687. fatty-acid--CoA ligase (n-C22:1) (HMR_0319)
   atp c10h12n5o13p3 + CoA + 13z)-13-docosenoic acid -> amp c10h12n5o7p + diphosphate + Docosenoyl-CoA  (cytosol)
   Genes: Acsl4 or Acsbg1 or Acsl3 or Acsbg2 or Slc27a2 or Acsl1 or Acsl6 or Acsl5

688. RE3238 (RE3238C)
   h2o + 11-cis-eicosenoyl-coa <-> H+ + CoA + 11-cis-eicosenoate  (cytosol)

689. Stearoyl Coenzyme A 9-Desaturase (HMR_2287)
   H+ + o2 + NADPH + palmitoyl-coa (n-c16:0coa) -> 2 h2o + NADP+ + 7z-hexadecenoyl coenzyme a  (cytosol)
   Genes: LOC100750890 or Scd5

690. Long-Chain-Fatty-Acid Coenzyme A Ligase (HMR_0233)
   atp c10h12n5o13p3 + CoA + 7z-hexadecenoic acid <-> amp c10h12n5o7p + diphosphate + 7z-hexadecenoyl coenzyme a  (cytosol)
   Genes: Acsl4 or Acsbg1 or Acsl3 or Acsbg2 or Slc27a2 or Acsl1 or Acsl6 or Acsl5

691. Palmitoyl Coenzyme A Hydrolase (HMR_0234)
   h2o + 7z-hexadecenoyl coenzyme a -> H+ + CoA + 7z-hexadecenoic acid  (cytosol)
   Genes: LOC100753222 or LOC100753824 or Acot7 or Baat or LOC100756541 or Them5 or Them4 or LOC100772859 or LOC100773433 or LOC118238884

692. Malonyl-CoA-ACP transacylase (MCOATA), EC 2.3.1.-, 2.3.1.0, 2.3.1.39
   acyl carrier protein + malonyl coa c24h33n7o19p3s <-> CoA + malonyl-[acyl-carrier protein]  (cytosol)
   Genes: Fasn

693. Fatty-Acid Synthase (HMR_2228)
   H+ + malonyl-[acyl-carrier protein] + propanoyl-acp -> co2 + acyl carrier protein + 3-oxopentanoyl-acp  (cytosol)
   Genes: Fasn

694. Fatty-Acid Synthase (HMR_2227)
   propanoyl-coa + acyl carrier protein -> CoA + propanoyl-acp  (cytosol)
   Genes: Fasn

695. Fatty-Acid Synthase (HMR_2229)
   H+ + NADPH + 3-oxopentanoyl-acp -> NADP+ + 3-hydroxypentanoyl-acp  (cytosol)
   Genes: Fasn

696. Fatty-Acid Synthase (HMR_2230)
   3-hydroxypentanoyl-acp -> h2o + (2e)-pentenoyl-acp  (cytosol)
   Genes: Fasn

697. Fatty-Acid Synthase (HMR_2231)
   H+ + NADPH + (2e)-pentenoyl-acp -> NADP+ + pentanoyl-acp  (cytosol)
   Genes: Fasn

698. Fatty-Acid Synthase (HMR_2232)
   H+ + malonyl-[acyl-carrier protein] + pentanoyl-acp -> co2 + acyl carrier protein + 3-oxoheptanoyl-acp  (cytosol)
   Genes: Fasn

699. Fatty-Acid Synthase (HMR_2233)
   H+ + NADPH + 3-oxoheptanoyl-acp -> NADP+ + 3-hydroxyheptanoyl-acp  (cytosol)
   Genes: Fasn

700. Fatty-Acid Synthase (HMR_2234)
   3-hydroxyheptanoyl-acp -> h2o + (2e)-heptenoyl-acp  (cytosol)
   Genes: Fasn

701. Fatty-Acid Synthase (HMR_2235)
   H+ + NADPH + (2e)-heptenoyl-acp -> NADP+ + heptanoyl-acp  (cytosol)
   Genes: Fasn

702. Fatty-Acid Synthase (HMR_2236)
   H+ + malonyl-[acyl-carrier protein] + heptanoyl-acp -> co2 + acyl carrier protein + 3-oxononanoyl-acp  (cytosol)
   Genes: Fasn

703. Fatty-Acid Synthase (HMR_2237)
   H+ + NADPH + 3-oxononanoyl-acp -> NADP+ + 3-hydroxynonanoyl-acp  (cytosol)
   Genes: Fasn